Pathway: O-Antigen repeat unit biosynthesis - Streptococcus pyogenes NZ131 (serotype M49)
KEGG pathway soz00542
Organism: Streptococcus pyogenes NZ131 (serotype M49) (Prokaryotes > Bacteria > Bacilli > Streptococcus)
Genes are placed on KEGG's reference pathway by orthology. The organism may not use every step.
Class: Metabolism > Glycan biosynthesis and metabolism

O-antigen is a repetitive glycan polymer synthesized as the most variable part in the lipopolysaccharide (LPS) biosynthesis (map00541). Structural diversity of O-antigen repeat units results from genetic diversity as summarized here for completely sequenced Escherichia coli genomes, many of which are for pathogenic strains.

## Genes
- rgpG (Spy49_0241): Undecaprenyl-phosphate N-acetylglucosaminyl 1-phosphate transferase [K02851; EC 2.7.8.33, 2.7.8.35]
